Metabolic pathways - Klebsiella michiganensis RC10 (part 10 of 10)
KEGG pathway kmi01100
Organism: Klebsiella michiganensis RC10 (Prokaryotes > Bacteria > Enterobacteria > Klebsiella)
Derived from the reference map by orthology, which does not show that the pathway is active here.

## Further reactions
- 3-Oxoacyl-[acyl-carrier protein] <=> (3R)-3-Hydroxyacyl-[acyl-carrier protein]. (3R)-3-Hydroxyacyl-[acyl-carrier protein] + NADP+ <=> 3-Oxoacyl-[acyl-carrier protein] + NADPH + H+ (R02767, EC 1.1.1.100). Catalysed by 3-oxoacyl-[acyl-carrier protein] reductase: fabG, VW41_11220.
- (3R)-3-Hydroxyacyl-[acyl-carrier protein] <=> trans-2,3-Dehydroacyl-[acyl-carrier protein]. (3R)-3-Hydroxyacyl-[acyl-carrier protein] <=> trans-2,3-Dehydroacyl-[acyl-carrier protein] + H2O (R10208, EC 4.2.1.59). Catalysed by 3-hydroxyacyl-[acyl-carrier protein] dehydratase / trans-2-decenoyl-[acyl-carrier protein] isomerase: VW41_07400; 3-hydroxyacyl-[acyl-carrier-protein] dehydratase: VW41_03870.
- UDP-N-acetylmuramoyl-L-alanine <=> UDP-N-acetylmuramoyl-L-alanyl-D-glutamate. ATP + UDP-N-acetylmuramoyl-L-alanine + D-Glutamate <=> ADP + Orthophosphate + UDP-N-acetylmuramoyl-L-alanyl-D-glutamate (R02783, EC 6.3.2.9). Catalysed by UDP-N-acetylmuramoylalanine--D-glutamate ligase: murD (VW41_03485).
- UDP-N-acetylmuramoyl-L-alanyl-gamma-D-glutamyl-L-lysine <=> UDPMurNAc(oyl-L-Ala-D-gamma-Glu-L-Lys-D-Ala-D-Ala). ATP + UDP-N-acetylmuramoyl-L-alanyl-gamma-D-glutamyl-L-lysine + D-Alanyl-D-alanine <=> ADP + Orthophosphate + UDPMurNAc(oyl-L-Ala-D-gamma-Glu-L-Lys-D-Ala-D-Ala) (R04573, EC 6.3.2.10). Catalysed by UDP-N-acetylmuramoyl-tripeptide--D-alanyl-D-alanine ligase: murF.
- UDPMurNAc(oyl-L-Ala-D-gamma-Glu-L-Lys-D-Ala-D-Ala) <=> MurAc(oyl-L-Ala-D-gamma-Glu-L-Lys-D-Ala-D-Ala)-diphospho-undecaprenol. UDPMurNAc(oyl-L-Ala-D-gamma-Glu-L-Lys-D-Ala-D-Ala) + di-trans,poly-cis-Undecaprenyl phosphate <=> UMP + MurAc(oyl-L-Ala-D-gamma-Glu-L-Lys-D-Ala-D-Ala)-diphospho-undecaprenol (R05629, EC 2.7.8.13). Catalysed by phospho-N-acetylmuramoyl-pentapeptide-transferase: mraY.
- MurAc(oyl-L-Ala-D-gamma-Glu-L-Lys-D-Ala-D-Ala)-diphospho-undecaprenol <=> Undecaprenyl-diphospho-N-acetylmuramoyl-(N-acetylglucosamine)-L-alanyl-gamma-D-glutamyl-L-lysyl-D-alanyl-D-alanine. MurAc(oyl-L-Ala-D-gamma-Glu-L-Lys-D-Ala-D-Ala)-diphospho-undecaprenol + UDP-N-acetyl-alpha-D-glucosamine <=> Undecaprenyl-diphospho-N-acetylmuramoyl-(N-acetylglucosamine)-L-alanyl-gamma-D-glutamyl-L-lysyl-D-alanyl-D-alanine + UDP (R05662, EC 2.4.1.227). Catalysed by UDP-N-acetylglucosamine--N-acetylmuramyl-(pentapeptide) pyrophosphoryl-undecaprenol N-acetylglucosamine transferase: murG.
- XTP <=> Xanthosine 5'-phosphate. XTP + H2O <=> Xanthosine 5'-phosphate + Diphosphate (R02720, EC 3.6.1.66). Catalysed by XTP/dITP diphosphohydrolase: VW41_20130.
- Pantetheine <=> Pantetheine 4'-phosphate. ATP + Pantetheine <=> ADP + Pantetheine 4'-phosphate (R02971, EC 2.7.1.33). Catalysed by type I pantothenate kinase: VW41_18250.
- UDP-N-acetylmuramoyl-L-alanine <=> UDP-N-acetylmuramate. ATP + UDP-N-acetylmuramate + L-Alanine <=> ADP + Orthophosphate + UDP-N-acetylmuramoyl-L-alanine (R03193, EC 6.3.2.8). Catalysed by UDP-N-acetylmuramate--alanine ligase: VW41_03500.
- O-Acetyl-L-homoserine <=> L-Cystathionine. O-Acetyl-L-homoserine + L-Cysteine <=> L-Cystathionine + Acetate (R03217, EC 2.5.1.48). Catalysed by cystathionine gamma-synthase: VW41_00470.
- 4-Trimethylammoniobutanal <=> 4-Trimethylammoniobutanoate. 4-Trimethylammoniobutanal + NAD+ + H2O <=> 4-Trimethylammoniobutanoate + NADH + H+ (R03283, EC 1.2.1.3). Catalysed by aldehyde dehydrogenase (NAD+): VW41_06375, VW41_10500.
- 2',3'-Cyclic AMP <=> 3'-AMP. 2',3'-Cyclic AMP + H2O <=> 3'-AMP (R03537, EC 3.1.4.16). Catalysed by 2',3'-cyclic-nucleotide 2'-phosphodiesterase / 3'-nucleotidase: cpdB (VW41_02225).
- 3'-AMP <=> Adenosine. 3'-AMP + H2O <=> Adenosine + Orthophosphate (R01562, EC 3.1.3.6). Catalysed by 2',3'-cyclic-nucleotide 2'-phosphodiesterase / 3'-nucleotidase: cpdB; 5'/3'-nucleotidase: VW41_06300, surE.
- 2',3'-Cyclic UMP <=> 3'-UMP. 2',3'-Cyclic UMP + H2O <=> 3'-UMP (R03538, EC 3.1.4.16). Catalysed by 2',3'-cyclic-nucleotide 2'-phosphodiesterase / 3'-nucleotidase: cpdB.
- 3'-UMP <=> Uridine. 3'-UMP + H2O <=> Uridine + Orthophosphate (R01877, EC 3.1.3.6). Catalysed by 2',3'-cyclic-nucleotide 2'-phosphodiesterase / 3'-nucleotidase: cpdB; 5'/3'-nucleotidase: VW41_06300, surE.
- Carbamate <=> Carbamoyl phosphate. ATP + Carbamate <=> ADP + Carbamoyl phosphate (R01395, EC 2.7.2.2, 6.3.5.5). Catalysed by carbamate kinase: VW41_20890; carbamoyl-phosphate synthase large subunit: carB; carbamoyl-phosphate synthase small subunit: VW41_03295.
- D-Allose <=> D-Allose 6-phosphate. ATP + D-Allose <=> ADP + D-Allose 6-phosphate (R03576, EC 2.7.1.55). Catalysed by allose kinase: VW41_01000.
- D-Allose 6-phosphate <=> D-Allulose 6-phosphate (R09030, EC 5.3.1.6). Catalysed by ribose 5-phosphate isomerase B: VW41_01035.
- D-Allulose 6-phosphate <=> D-Fructose 6-phosphate (R09031, EC 5.1.3.-). Catalysed by D-allulose-6-phosphate 3-epimerase: VW41_01005, VW41_22680.
- L-Selenocysteine <=> L-Alanine + Hydrogen selenide. L-Selenocysteine + Reduced acceptor <=> Hydrogen selenide + L-Alanine + Acceptor (R03599, EC 4.4.1.16). Catalysed by cysteine desulfurase / selenocysteine lyase: VW41_09165.
- Hydrogen selenide <=> Selenophosphoric acid. ATP + Hydrogen selenide + H2O <=> AMP + Selenophosphoric acid + Orthophosphate (R03595, EC 2.7.9.3). Catalysed by selenide, water dikinase: VW41_08795.
- Selenophosphoric acid <=> L-Selenocysteinyl-tRNA(Sec). L-Seryl-tRNA(Sec) + Selenophosphoric acid <=> L-Selenocysteinyl-tRNA(Sec) + Orthophosphate (R08219, EC 2.9.1.1). Catalysed by L-seryl-tRNA(Ser) seleniumtransferase: VW41_01460, VW41_22620.
- Linoleate <=> Phosphatidylcholine. Phosphatidylcholine + H2O <=> 1-Acyl-sn-glycero-3-phosphocholine + Linoleate (R07064, EC 3.1.1.4). Catalysed by phospholipase A1/A2: VW41_17805.
- Glutaminyl-tRNA <=> L-Glutamine. ATP + L-Glutamine + tRNA(Gln) <=> AMP + Diphosphate + Glutaminyl-tRNA (R03652, EC 6.1.1.18). Catalysed by glutaminyl-tRNA synthetase: VW41_05860.
- Aminoacetone <=> Methylglyoxal. Aminoacetone + H2O + Oxygen <=> Methylglyoxal + Ammonia + Hydrogen peroxide (R02529, EC 1.4.3.21). Catalysed by primary-amine oxidase: tynA.
- Phylloquinone <=> Phylloquinol. Phylloquinone + NADH + H+ <=> Phylloquinol + NAD+ (R03816, EC 1.6.5.2). Catalysed by NAD(P)H dehydrogenase (quinone): VW41_07655, VW41_10610; NAD(P)H dehydrogenase (quinone): VW41_02215, VW41_15555.
- Glutaminyl-tRNA <=> L-Glutamyl-tRNA(Gln). Glutaminyl-tRNA + L-Glutamate + Orthophosphate + ADP <=> L-Glutamyl-tRNA(Gln) + L-Glutamine + ATP + H2O (R03905, EC 6.3.5.7). Catalysed by aspartyl-tRNA(Asn)/glutamyl-tRNA(Gln) amidotransferase subunit A: VW41_17090.
- 2',3'-Cyclic CMP <=> 3'-CMP. 2',3'-Cyclic CMP + H2O <=> 3'-CMP (R03929, EC 3.1.4.16). Catalysed by 2',3'-cyclic-nucleotide 2'-phosphodiesterase / 3'-nucleotidase: cpdB.
- 3'-CMP <=> Cytidine. 3'-CMP + H2O <=> Cytidine + Orthophosphate (R02370, EC 3.1.3.6). Catalysed by 2',3'-cyclic-nucleotide 2'-phosphodiesterase / 3'-nucleotidase: cpdB; 5'/3'-nucleotidase: VW41_06300, surE.
- 3-Hydroxyisovaleryl-CoA <=> 3-Methylcrotonyl-CoA. 3-Hydroxyisovaleryl-CoA <=> 3-Methylcrotonyl-CoA + H2O (R04137, EC 4.2.1.17). Catalysed by enoyl-CoA hydratase: VW41_11805; 3-hydroxyacyl-CoA dehydrogenase / enoyl-CoA hydratase / 3-hydroxybutyryl-CoA epimerase: fadJ; 3-hydroxyacyl-CoA dehydrogenase / enoyl-CoA hydratase / 3-hydroxybutyryl-CoA epimerase / enoyl-CoA isomerase: fadB.
- Globoside <=> alpha-D-Galactosyl-(1->4)-beta-D-galactosyl-(1->4)-beta-D-glucosyl-(1<->1)-ceramide. alpha-D-Galactosyl-(1->4)-beta-D-galactosyl-(1->4)-beta-D-glucosyl-(1<->1)-ceramide + N-Acetyl-D-galactosamine <=> Globoside + H2O (R04184, EC 3.2.1.52). Catalysed by hexosaminidase: VW41_20925.
- alpha-D-Galactosyl-(1->4)-beta-D-galactosyl-(1->4)-beta-D-glucosyl-(1<->1)-ceramide <=> Lactosylceramide. alpha-D-Galactosyl-(1->4)-beta-D-galactosyl-(1->4)-beta-D-glucosyl-(1<->1)-ceramide + H2O <=> D-Galactose + Lactosylceramide (R03618, EC 3.2.1.22). Catalysed by alpha-galactosidase: VW41_08360.
- (2S,3S)-3-Hydroxy-2-methylbutanoyl-CoA <=> 2-Methylacetoacetyl-CoA. (2S,3S)-3-Hydroxy-2-methylbutanoyl-CoA + NAD+ <=> 2-Methylacetoacetyl-CoA + NADH + H+ (R04203, EC 1.1.1.35). Catalysed by 3-hydroxyacyl-CoA dehydrogenase / enoyl-CoA hydratase / 3-hydroxybutyryl-CoA epimerase: fadJ; 3-hydroxyacyl-CoA dehydrogenase / enoyl-CoA hydratase / 3-hydroxybutyryl-CoA epimerase / enoyl-CoA isomerase: fadB.
- (2S,3S)-3-Hydroxy-2-methylbutanoyl-CoA <=> 2-Methylbut-2-enoyl-CoA. (2S,3S)-3-Hydroxy-2-methylbutanoyl-CoA <=> 2-Methylbut-2-enoyl-CoA + H2O (R04204, EC 4.2.1.17). Catalysed by enoyl-CoA hydratase: VW41_11805; 3-hydroxyacyl-CoA dehydrogenase / enoyl-CoA hydratase / 3-hydroxybutyryl-CoA epimerase: fadJ; 3-hydroxyacyl-CoA dehydrogenase / enoyl-CoA hydratase / 3-hydroxybutyryl-CoA epimerase / enoyl-CoA isomerase: fadB.
- (1E)-4-Oxobut-1-ene-1,2,4-tricarboxylate <=> (1E,3E)-4-Hydroxybuta-1,3-diene-1,2,4-tricarboxylate (R07839, EC 5.3.2.8). Catalysed by 4-oxalomesaconate tautomerase: VW41_14210.
- 4-Carboxy-4-hydroxy-2-oxoadipate <=> (1E)-4-Oxobut-1-ene-1,2,4-tricarboxylate. 4-Carboxy-4-hydroxy-2-oxoadipate <=> (1E)-4-Oxobut-1-ene-1,2,4-tricarboxylate + H2O (R04478, EC 4.2.1.83). Catalysed by 4-oxalomesaconate hydratase: VW41_14220.
- N-Acetyl-D-galactosaminyl-(N-acetylneuraminyl)-D-galactosyl-D-glucosylceramide <=> GM3. N-Acetyl-D-galactosaminyl-(N-acetylneuraminyl)-D-galactosyl-D-glucosylceramide + H2O <=> GM3 + N-Acetyl-D-galactosamine (R04586, EC 3.2.1.52). Catalysed by hexosaminidase: VW41_20925.
- 5-Hydroxyindoleacetaldehyde <=> 5-Hydroxyindoleacetate. 5-Hydroxyindoleacetaldehyde + NAD+ + H2O <=> 5-Hydroxyindoleacetate + H+ + NADH (R04903, EC 1.2.1.3). Catalysed by aldehyde dehydrogenase (NAD+): VW41_06375, VW41_10500.
- Se-Methyl-L-selenocysteine <=> Methaneselenol. Se-Methyl-L-selenocysteine + H2O <=> Pyruvate + Ammonia + Methaneselenol (R09366, EC 4.4.1.1). Catalysed by cystathionine gamma-lyase: VW41_11530.
- L-Selenocysteine <=> L-Selenocystathionine. O-Phosphorylhomoserine + L-Selenocysteine <=> L-Selenocystathionine + Orthophosphate (R04944, EC 2.5.1.48). Catalysed by cystathionine gamma-synthase: VW41_00470.
- L-Selenocystathionine <=> Selenohomocysteine. L-Selenocystathionine + H2O <=> Selenohomocysteine + Ammonia + Pyruvate (R04941, EC 4.4.1.13). Catalysed by cysteine-S-conjugate beta-lyase: VW41_20325; cysteine-S-conjugate beta-lyase: VW41_13380.
- Selenohomocysteine <=> L-Selenomethionine. Selenohomocysteine + 5-Methyltetrahydropteroyltri-L-glutamate <=> L-Selenomethionine + Tetrahydropteroyltri-L-glutamate (R09365, EC 2.1.1.13, 2.1.1.14). Catalysed by 5-methyltetrahydrofolate--homocysteine methyltransferase: metH; 5-methyltetrahydropteroyltriglutamate--homocysteine methyltransferase: VW41_10015, VW41_17760.
- L-Selenomethionine <=> Methaneselenol. L-Selenomethionine + H2O <=> Methaneselenol + Ammonia + 2-Oxobutanoate (R04770, EC 4.4.1.1). Catalysed by cystathionine gamma-lyase: VW41_11530.
- L-Selenomethionine <=> Selenomethionyl-tRNA(Met). ATP + L-Selenomethionine + tRNA(Met) <=> AMP + Diphosphate + Selenomethionyl-tRNA(Met) (R04773, EC 6.1.1.10). Catalysed by methionyl-tRNA synthetase: metG (VW41_15005).
- L-Selenocysteine <=> L-Selenocystathionine. O-Succinyl-L-homoserine + L-Selenocysteine <=> L-Selenocystathionine + Succinate (R04946, EC 2.5.1.48). Catalysed by cystathionine gamma-synthase: VW41_00470.
- GA2 <=> Lactosylceramide. GA2 + H2O <=> Lactosylceramide + N-Acetyl-D-galactosamine (R03492, EC 3.2.1.52). Catalysed by hexosaminidase: VW41_20925.
- 2',3'-Cyclic GMP <=> Guanosine 3'-phosphate. 2',3'-Cyclic GMP + H2O <=> Guanosine 3'-phosphate (R05135, EC 3.1.4.16). Catalysed by 2',3'-cyclic-nucleotide 2'-phosphodiesterase / 3'-nucleotidase: cpdB.
- Guanosine 3'-phosphate <=> Guanosine. Guanosine 3'-phosphate + H2O <=> Guanosine + Orthophosphate (R02148, EC 3.1.3.6). Catalysed by 2',3'-cyclic-nucleotide 2'-phosphodiesterase / 3'-nucleotidase: cpdB; 5'/3'-nucleotidase: VW41_06300, surE.
- trans-3-Chloroacrylic acid <=> trans-3-Chloroallyl aldehyde. trans-3-Chloroallyl aldehyde + H2O <=> trans-3-Chloroacrylic acid + 2 H+ (R05237, EC 1.2.1.3). Catalysed by aldehyde dehydrogenase (NAD+): VW41_06375, VW41_10500.
- trans-3-Chloroallyl aldehyde <=> trans-3-Chloro-2-propene-1-ol. trans-3-Chloro-2-propene-1-ol + NAD+ <=> trans-3-Chloroallyl aldehyde + NADH + H+ (R05233, EC 1.1.1.1). Catalysed by alcohol dehydrogenase: VW41_22435; S-(hydroxymethyl)glutathione dehydrogenase / alcohol dehydrogenase: VW41_01710, VW41_10405; acetaldehyde dehydrogenase / alcohol dehydrogenase: VW41_12445.
- trans-3-Chloro-2-propene-1-ol <=> trans-1,3-Dichloropropene. trans-1,3-Dichloropropene + H2O <=> trans-3-Chloro-2-propene-1-ol + Hydrochloric acid (R05367, EC 3.8.1.5). Catalysed by haloalkane dehalogenase: VW41_10305.
- cis-3-Chloroacrylic acid <=> cis-3-Chloroallyl aldehyde. cis-3-Chloroallyl aldehyde + H2O <=> cis-3-Chloroacrylic acid + 2 H+ (R05238, EC 1.2.1.3). Catalysed by aldehyde dehydrogenase (NAD+): VW41_06375, VW41_10500.
- cis-3-Chloroallyl aldehyde <=> cis-3-Chloro-2-propene-1-ol. cis-3-Chloro-2-propene-1-ol + NAD+ <=> cis-3-Chloroallyl aldehyde + NADH + H+ (R05234, EC 1.1.1.1). Catalysed by alcohol dehydrogenase: VW41_22435; S-(hydroxymethyl)glutathione dehydrogenase / alcohol dehydrogenase: VW41_01710, VW41_10405; acetaldehyde dehydrogenase / alcohol dehydrogenase: VW41_12445.
- cis-3-Chloro-2-propene-1-ol <=> cis-1,3-Dichloropropene. cis-1,3-Dichloropropene + H2O <=> cis-3-Chloro-2-propene-1-ol + Hydrochloric acid (R05368, EC 3.8.1.5). Catalysed by haloalkane dehalogenase: VW41_10305.
- Chloroacetic acid <=> Chloroacetaldehyde. Chloroacetaldehyde + NAD+ + H2O <=> Chloroacetic acid + NADH + H+ (R05286, EC 1.2.1.3). Catalysed by aldehyde dehydrogenase (NAD+): VW41_06375, VW41_10500.
- 2-Chloroethanol <=> 1,2-Dichloroethane. 1,2-Dichloroethane + H2O <=> 2-Chloroethanol + Hydrochloric acid (R05284, EC 3.8.1.5). Catalysed by haloalkane dehalogenase: VW41_10305.
- Chloroacetic acid <=> Glycolate. Chloroacetic acid + H2O <=> Glycolate + Hydrochloric acid (R05287, EC 3.8.1.3). Catalysed by haloacetate dehalogenase: VW41_11075.
- cis-2-Chloro-4-carboxymethylenebut-2-en-1,4-olide <=> 2-Chloromaleylacetate. cis-2-Chloro-4-carboxymethylenebut-2-en-1,4-olide + H2O <=> 2-Chloromaleylacetate (R05511, EC 3.1.1.45). Catalysed by carboxymethylenebutenolidase: VW41_10900, VW41_17755.
- Biuret <=> Urea-1-carboxylate. Biuret + H2O <=> Urea-1-carboxylate + Ammonia (R05563, EC 3.5.1.84). Catalysed by biuret amidohydrolase: VW41_17100.
- D-Arabitol <=> D-Xylulose. D-Arabitol + NAD+ <=> D-Xylulose + NADH + H+ (R05604, EC 1.1.1.11). Catalysed by D-arabinitol 4-dehydrogenase: VW41_15745.
- Reduced riboflavin <=> Riboflavin. Reduced riboflavin + NADP+ <=> Riboflavin + NADPH + H+ (R05707, EC 1.5.1.41). Catalysed by NAD(P)H-flavin reductase: fre.
- L-Allothreonine <=> Glycine. L-Allothreonine <=> Glycine + Acetaldehyde (R06171, EC 4.1.2.48). Catalysed by threonine aldolase: VW41_07030.
- 1-(1-Alkenyl)-sn-glycero-3-phosphoethanolamine <=> O-1-Alk-1-enyl-2-acyl-sn-glycero-3-phosphoethanolamine. O-1-Alk-1-enyl-2-acyl-sn-glycero-3-phosphoethanolamine + H2O <=> 1-(1-Alkenyl)-sn-glycero-3-phosphoethanolamine + Carboxylate (R07379, EC 3.1.1.4). Catalysed by phospholipase A1/A2: VW41_17805.
- (R)-Lipoate <=> Lipoyl-AMP. ATP + (R)-Lipoate <=> Diphosphate + Lipoyl-AMP (R07770, EC 6.3.1.20). Catalysed by lipoate---protein ligase: lplA.
- 4-Fluoromuconolactone <=> 2-Maleylacetate. 4-Fluoromuconolactone + H2O <=> 2-Maleylacetate + Hydrofluoric acid (R08121, EC 3.1.1.45). Catalysed by carboxymethylenebutenolidase: VW41_10900, VW41_17755.
- N-Acetyl-D-galactosamine <=> N-Acetyl-D-galactosamine 6-phosphate. N-Acetyl-D-galactosamine + Protein N(pi)-phospho-L-histidine <=> N-Acetyl-D-galactosamine 6-phosphate + Protein histidine (R08366, EC 2.7.1.-). Catalysed by N-acetylgalactosamine PTS system EIIA component: VW41_01530; N-acetylgalactosamine PTS system EIIB component: VW41_01545; N-acetylgalactosamine PTS system EIIC component: VW41_01540; N-acetylgalactosamine PTS system EIID component: VW41_01535.
- D-Galactosamine <=> D-Galactosamine 6-phosphate. D-Galactosamine + Protein N(pi)-phospho-L-histidine <=> D-Galactosamine 6-phosphate + Protein histidine (R08367, EC 2.7.1.-). Catalysed by N-acetylgalactosamine PTS system EIIA component: VW41_01530.
- Ethanol <=> Acetaldehyde. Ethanol + Ubiquinone <=> Acetaldehyde + Ubiquinol (R09479, EC 1.1.5.5). Catalysed by alcohol dehydrogenase (quinone), cytochrome c subunit: VW41_06530.
- Reduced riboflavin <=> Riboflavin. Reduced riboflavin + NAD+ <=> Riboflavin + NADH + H+ (R09750, EC 1.5.1.41). Catalysed by NAD(P)H-flavin reductase: fre.
- 1D-chiro-Inositol <=> 1-Keto-D-chiro-inositol. 1D-chiro-Inositol + NAD+ <=> 1-Keto-D-chiro-inositol + NADH + H+ (R09951, EC 1.1.1.369). Catalysed by myo-inositol 2-dehydrogenase / D-chiro-inositol 1-dehydrogenase: VW41_20270.
- Linamarin <=> Acetone cyanohydrin. Linamarin + H2O <=> Acetone cyanohydrin + beta-D-Glucose (R10040, EC 3.2.1.21). Catalysed by beta-glucosidase: VW41_06370, VW41_12210.
- Biotin sulfoxide <=> Biotin. Biotin sulfoxide + NADPH + H+ <=> Biotin + NADP+ + H2O (R10127, EC 1.-.-.-). Catalysed by biotin/methionine sulfoxide reductase: VW41_07550, VW41_23115.
- Propane-1,2-diol <=> Hydroxyacetone. Propane-1,2-diol + NAD+ <=> Hydroxyacetone + NADH + H+ (R10717, EC 1.1.1.6). Catalysed by glycerol dehydrogenase: gldA.
- L-Allothreonine <=> L-2-Amino-3-oxobutanoic acid. L-Allothreonine + NADP+ <=> L-2-Amino-3-oxobutanoic acid + NADPH + H+ (R10851, EC 1.1.1.381). Catalysed by 3-hydroxy acid dehydrogenase / malonic semialdehyde reductase: VW41_10455.
- (S)-2-Aminobutanoate <=> 2-Oxobutanoate. (S)-2-Aminobutanoate + 2-Oxoglutarate <=> 2-Oxobutanoate + L-Glutamate (R10991, EC 2.6.1.42). Catalysed by branched-chain amino acid aminotransferase: VW41_18030.
- (S)-2-Aminobutanoate <=> gamma-L-Glutamyl-L-2-aminobutyrate. ATP + L-Glutamate + (S)-2-Aminobutanoate <=> ADP + Orthophosphate + gamma-L-Glutamyl-L-2-aminobutyrate (R10993, EC 6.3.2.2). Catalysed by glutamate---cysteine ligase: VW41_18720.
- gamma-L-Glutamyl-L-2-aminobutyrate <=> Ophthalmate. ATP + gamma-L-Glutamyl-L-2-aminobutyrate + Glycine <=> ADP + Orthophosphate + Ophthalmate (R10994, EC 6.3.2.3). Catalysed by glutathione synthase: VW41_20090.
- (R)-Lipoate <=> Enzyme N6-(lipoyl)lysine. ATP + (R)-Lipoate + [Lipoyl-carrier protein]-L-lysine <=> Protein N6-(lipoyl)lysine + AMP + Diphosphate (R11143, EC 6.3.1.20). Catalysed by lipoate---protein ligase: lplA.
- Oxamate <=> Oxalate. Oxamate + H2O <=> Oxalate + Ammonia (R11617, EC 3.5.1.126). Catalysed by oxamate amidohydrolase: VW41_04100.
- H. pylori KDO2-lipid IVA <=> Stearoyl-KDO2-lipid IVA. Octadecanoyl-[acyl-carrier protein] + H. pylori KDO2-lipid IVA <=> Stearoyl-KDO2-lipid IVA + Acyl-carrier protein (R12193, EC 2.3.1.-). Catalysed by Kdo2-lipid IVA lauroyltransferase/acyltransferase: VW41_07930.
- Acyl-[acyl-carrier protein] <=> Acyl phosphate. Acyl-[acyl-carrier protein] + Orthophosphate <=> Acyl phosphate + Acyl-carrier protein (R12240, EC 2.3.1.274). Catalysed by phosphate acyltransferase: VW41_08150.
- (R)-Lipoate <=> Lipoylprotein. ATP + (R)-Lipoate + Glycine cleavage system H <=> Lipoylprotein + AMP + Diphosphate (R12433, EC 6.3.1.20). Catalysed by lipoate---protein ligase: lplA.
- Dihydrolipoate <=> Dihydrolipoyl-AMP. ATP + Dihydrolipoate <=> Dihydrolipoyl-AMP + Diphosphate (R12434). Catalysed by lipoate---protein ligase: lplA.
- Daidzin <=> Daidzein. Daidzin + H2O <=> Daidzein + beta-D-Glucose (R13051, EC 3.2.1.21). Catalysed by beta-glucosidase: VW41_06370, VW41_12210.
- Acyl-[acyl-carrier protein] + Malonyl-[acyl-carrier protein] <=> 3-Oxoacyl-[acyl-carrier protein] + CO2 + Acyl-carrier protein (R02768, EC 2.3.1.179, 2.3.1.41). Catalysed by 3-oxoacyl-[acyl-carrier-protein] synthase I: VW41_06865; 3-oxoacyl-[acyl-carrier-protein] synthase II: VW41_08175, VW41_19520.
- 1,3,4,6-Tetrachloro-1,4-cyclohexadiene + H2O <=> 2,4,5-Trichloro-2,5-cyclohexadiene-1-ol + Hydrochloric acid (R05369, EC 3.8.1.5). Catalysed by haloalkane dehalogenase: VW41_10305.
- 2,4,5-Trichloro-2,5-cyclohexadiene-1-ol + H2O <=> 2,5-Dichloro-2,5-cyclohexadiene-1,4-diol + Hydrochloric acid (R05370, EC 3.8.1.5). Catalysed by haloalkane dehalogenase: VW41_10305.

## Other genes on the map
- VW41_23565: ATP synthase F0F1 subunit A [K02108]
- VW41_23555: ATP F0F1 synthase subunit B [K02109]
- VW41_23560: ATP F0F1 synthase subunit C [K02110]
- VW41_23545: ATP F0F1 synthase subunit alpha [K02111; EC 7.1.2.2, 7.2.2.1]
- VW41_23535: ATP synthase F0F1 subunit beta [K02112; EC 7.1.2.2, 7.2.2.1]
- VW41_23550: ATP F0F1 synthase subunit delta [K02113]
- atpC (VW41_23530): ATP synthase F0F1 subunit epsilon [K02114]
- VW41_23540: ATP F0F1 synthase subunit gamma [K02115]
- VW41_04830: cytochrome o ubiquinol oxidase subunit III [K02299]
- VW41_04825: cytochrome o ubiquinol oxidase subunit IV [K02300]
- nagB (VW41_05850): glucosamine-6-phosphate deaminase [K02564; EC 3.5.99.6]
- VW41_00250: ADP-heptose--LPS heptosyltransferase [K02841; EC 2.4.99.23]
- VW41_00255: ADP-heptose--LPS heptosyltransferase [K02843; EC 2.4.99.24]
- VW41_00220: glucosyltransferase I RfaG [K02844; EC 2.4.1.-]
- VW41_00245: ligase [K02847; EC 2.4.99.26]
- VW41_00225: heptose kinase [K02848; EC 2.7.1.235]
- VW41_00215: lipopolysaccharide core heptosyltransferase RfaQ [K02849; EC 2.4.99.25]
- VW41_00230: lipopolysaccharide 1,3-galactosyltransferase [K03275; EC 2.4.1.-]
- VW41_00235: glucosyltransferase [K03279; EC 2.4.1.58]
- VW41_03465: cell division protein FtsI [K03587; EC 3.4.16.4]
- VW41_13090: peptidoglycan synthase [K03587; EC 3.4.16.4]
- mtgA (VW41_21270): peptidoglycan transglycosylase [K03814; EC 2.4.99.28]
- VW41_01730: NADH dehydrogenase [K03885; EC 1.6.5.9]
- VW41_08240: NADH dehydrogenase [K03885; EC 1.6.5.9]
- VW41_11515: pyridine nucleotide-disulfide oxidoreductase [K03885; EC 1.6.5.9]
- mrcB (VW41_03730): bifunctional glycosyl transferase/transpeptidase [K05365; EC 2.4.99.28, 3.4.16.4]
- mrcA (VW41_22035): penicillin-binding protein 1A [K05366; EC 2.4.99.28, 3.4.16.4]
- VW41_17145: penicillin-binding protein 1C [K05367; EC 2.4.99.28]
- VW41_05705: penicillin-binding protein 2 [K05515; EC 3.4.16.4]
- VW41_05690: D-alanyl-D-alanine carboxypeptidase [K07258; EC 3.4.16.4]
- VW41_14515: D-alanyl-D-alanine carboxypeptidase [K07258; EC 3.4.16.4]
- VW41_15030: peptidase M15 [K07258; EC 3.4.16.4]
- VW41_21120: D-alanyl-D-alanine carboxypeptidase [K07259; EC 3.4.16.4, 3.4.21.-]
- VW41_21005: hypothetical protein [K24843]

## Modules complete in this genome
- Valine/isoleucine biosynthesis, pyruvate => valine / 2-oxobutanoate => isoleucine (M00019)
- Serine biosynthesis, glycerate-3P => serine (M00020)
- Cysteine biosynthesis, serine => cysteine (M00021)
- Shikimate pathway, phosphoenolpyruvate + erythrose-4P => chorismate (M00022)
- Tryptophan biosynthesis, chorismate => tryptophan (M00023)
- Phenylalanine biosynthesis, chorismate => phenylpyruvate => phenylalanine (M00024)
- Tyrosine biosynthesis, chorismate => HPP => tyrosine (M00025)
- Riboflavin biosynthesis, plants and bacteria, GTP => riboflavin/FMN/FAD (M00125)
- Tetrahydrofolate biosynthesis, GTP => THF (M00126)
- Fumarate reductase, prokaryotes (M00150)
- Histidine biosynthesis, PRPP => histidine (M00026)
- Ornithine biosynthesis, glutamate => ornithine (M00028)
- Methionine degradation (M00035)
- Thiamine biosynthesis, prokaryotes, AIR (+ DXP/tyrosine) => TMP/TPP (M00127)
- Adenine ribonucleotide biosynthesis, IMP => ADP,ATP (M00049)
- Guanine ribonucleotide biosynthesis, IMP => GDP,GTP (M00050)
- De novo pyrimidine biosynthesis, glutamine (+ PRPP) => UMP (M00051)
- Pyrimidine ribonucleotide biosynthesis, UMP => UDP/UTP,CDP/CTP (M00052)
- Polyamine biosynthesis, arginine => ornithine => putrescine (M00134)
- Deoxyribonucleotide biosynthesis, ADP/GDP/CDP/UDP => dATP/dGTP/dCTP/dUTP (M00053)
- beta-Oxidation, acyl-CoA synthesis (M00086)
- GABA biosynthesis, prokaryotes, putrescine => GABA (M00136)
- KDO2-lipid A biosynthesis, Raetz pathway, LpxL-LpxM type (M00060)
- Glucuronate degradation, glucuronate => pyruvate + glyceraldehyde-3P (M00061)
- CMP-KDO biosynthesis, ribulose-5P => CMP-KDO (M00063)
- ADP-LDmanHep biosynthesis, sedoheptulose-7P => ADP-LDmanHep (M00064)
- Cysteine biosynthesis, homocysteine + serine => cysteine (M00338)
- Histidine degradation, histidine => N-formiminoglutamate => glutamate (M00045)
- NADH:quinone oxidoreductase, prokaryotes (M00144)
- Succinate dehydrogenase, prokaryotes (M00149)
- Citrate cycle, first carbon oxidation, oxaloacetate => 2-oxoglutarate (M00010)
- Citrate cycle, second carbon oxidation, 2-oxoglutarate => oxaloacetate (M00011)
- Glyoxylate cycle (M00012)
- Glycolysis, core module involving three-carbon compounds (M00002)
- Gluconeogenesis, oxaloacetate => fructose-6P (M00003)
- Pentose phosphate pathway (Pentose phosphate cycle) (M00004)
- PRPP biosynthesis, ribose-5P => PRPP (M00005)
- Pentose phosphate pathway, oxidative phase, glucose-6P => ribulose-5P (M00006)
- Glycolysis (Embden-Meyerhof pathway), glucose => pyruvate (M00001)
- NAD biosynthesis, aspartate => quinolinate => NAD (M00115)
- Menaquinone biosynthesis, chorismate (+ polyprenyl-PP) => menaquinol (M00116)
- Ubiquinone biosynthesis, prokaryotes, chorismate (+ polyprenyl-PP) => ubiquinol (M00117)
- Glutathione biosynthesis, glutamate => glutathione (M00118)
- Pantothenate biosynthesis, valine/L-aspartate => pantothenate (M00119)
- Pentose phosphate pathway, non-oxidative phase, fructose-6P => ribose-5P (M00007)
- Entner-Doudoroff pathway, glucose-6P => glyceraldehyde-3P + pyruvate (M00008)
- Citrate cycle (TCA cycle, Krebs cycle) (M00009)
- Proline biosynthesis, glutamate => proline (M00015)
- Lysine biosynthesis, succinyl-DAP pathway, aspartate => lysine (M00016)
- Methionine biosynthesis, aspartate => homoserine => methionine (M00017)
- Threonine biosynthesis, aspartate => homoserine => threonine (M00018)
- Coenzyme A biosynthesis, pantothenate => CoA (M00120)
- Heme biosynthesis, plants and bacteria, glutamate => heme (M00121)
- Biotin biosynthesis, pimeloyl-ACP/CoA => biotin (M00123)
- Pyridoxal phosphate biosynthesis, erythrose-4P => pyridoxal-P (M00124)
- Assimilatory sulfate reduction, sulfate => H2S (M00176)
- UDP-Glc biosynthesis, Glc => UDP-Glc (M00549)
- Galactonate degradation, De Ley-Doudoroff pathway, galactonate => glycerate-3P (M00552)
- Betaine biosynthesis, choline => betaine (M00555)
- Glycine cleavage system (M00621)
- Galactose degradation, Leloir pathway, galactose => alpha-D-glucose-1P (M00632)
- Und-P-alpha-L-Ara4N biosynthesis, UDP-Glc => UDP-L-Ara4FN => Und-P-alpha-L-Ara4N (M00761)
- Cytochrome o ubiquinol oxidase (M00417)
- UDP-Gal biosynthesis, Gal => UDP-Gal (M00554)
- Dissimilatory nitrate reduction, nitrate => ammonia (M00530)
- Isoleucine biosynthesis, threonine => 2-oxobutanoate => isoleucine (M00570)
- Pimeloyl-ACP biosynthesis, BioC-BioH pathway, malonyl-ACP => pimeloyl-ACP (M00572)
- F-type ATPase, prokaryotes and chloroplasts (M00157)
- Phosphate acetyltransferase-acetate kinase pathway, acetyl-CoA => acetate (M00579)
- Leucine biosynthesis, 2-oxoisovalerate => 2-oxoisocaproate (M00432)
- Fatty acid biosynthesis, initiation (M00082)
- Fatty acid biosynthesis, elongation (M00083)
- CAM (Crassulacean acid metabolism), dark (M00168)
- Pyruvate oxidation, pyruvate => acetyl-CoA (M00307)
- beta-Oxidation (M00087)
- Phosphatidylethanolamine (PE) biosynthesis, PA => PS => PE (M00093)
- Arginine biosynthesis, ornithine => arginine (M00844)
- Siroheme biosynthesis, glutamyl-tRNA => siroheme (M00846)
- Glycogen degradation, glycogen => glucose-6P (M00855)
- dTDP-L-Rha biosynthesis, Glc-1P => dTDP-L-Rha (M00793)
- Glycogen biosynthesis, glucose-1P => glycogen/starch (M00854)
- Arginine succinyltransferase pathway, arginine => glutamate (M00879)
- Lipoic acid biosynthesis, plants and bacteria, octanoyl-ACP => dihydrolipoyl-E2/H (M00881)
- Molybdenum cofactor biosynthesis, GTP => molybdenum cofactor (M00880)
- Phenylacetate degradation, phenylaxetate => acetyl-CoA/succinyl-CoA (M00878)
- Pyrimidine deoxyribonucleotide biosynthesis, UDP => dTTP (M00938)
- Proline degradation, proline => glutamate (M00970)
- UDP-GlcNAc biosynthesis, prokaryotes, Fru-6P => UDP-GlcNAc (M00909)
- Aerobactin biosynthesis, lysine => aerobactin (M00918)
- Thiamine salvage pathway, HMP/HET => TMP (M00899)
- Ubiquinone biosynthesis, O2-independent, prokaryotes, chorismate (+ polyprenyl-PP) => ubiquinol (M00989)
- UDP-MurNAc biosynthesis, Fru-6P => UDP-MurNAc (M00995)
- GDP-L-Fuc biosynthesis, GDP-Man => GDP-L-Fuc (M01016)
- PreQ1 biosynthesis, GTP => 7-Aminomethyl-7-deazaguanine (M00988)
- UDP-ManNAcA biosynthesis, UDP-GlcNAc => UDP-ManNAcA (M01014)
- dTDP-D-Fuc4NAc biosynthesis, Glc-1P => dTDP-D-Fuc4NAc (M01025)
- GDP-Man biosynthesis, Fru-6P => GDP-Man (M01000)

## Related pathways
- Glycolysis / Gluconeogenesis; Citrate cycle (TCA cycle); Pentose phosphate pathway; Pentose and glucuronate interconversions; Fructose and mannose metabolism; Galactose metabolism; Ascorbate and aldarate metabolism; Fatty acid biosynthesis; Fatty acid degradation; Ubiquinone and other terpenoid-quinone biosynthesis; Oxidative phosphorylation; Arginine biosynthesis; Purine metabolism; Pyrimidine metabolism; Alanine, aspartate and glutamate metabolism; Glycine, serine and threonine metabolism; Monobactam biosynthesis; Cysteine and methionine metabolism; Valine, leucine and isoleucine degradation; Valine, leucine and isoleucine biosynthesis; Lysine biosynthesis; Lysine degradation; Arginine and proline metabolism; Carbapenem biosynthesis; Histidine metabolism; Tyrosine metabolism; Phenylalanine metabolism; Chlorocyclohexane and chlorobenzene degradation; Benzoate degradation; Fluorobenzoate degradation; Tryptophan metabolism; Phenylalanine, tyrosine and tryptophan biosynthesis; Novobiocin biosynthesis; beta-Alanine metabolism; Taurine and hypotaurine metabolism; Phosphonate and phosphinate metabolism; Selenocompound metabolism; Cyanoamino acid metabolism; D-Amino acid metabolism; Glutathione metabolism; Starch and sucrose metabolism; Other glycan degradation; Amino sugar and nucleotide sugar metabolism; Streptomycin biosynthesis; Polyketide sugar unit biosynthesis; Acarbose and validamycin biosynthesis; Lipopolysaccharide biosynthesis; O-Antigen nucleotide sugar biosynthesis; O-Antigen repeat unit biosynthesis; Exopolysaccharide biosynthesis; Peptidoglycan biosynthesis; Teichoic acid biosynthesis; Glycerolipid metabolism; Inositol phosphate metabolism; Glycerophospholipid metabolism; Ether lipid metabolism; alpha-Linolenic acid metabolism; Sphingolipid metabolism; Pyruvate metabolism; Toluene degradation; Chloroalkane and chloroalkene degradation; Naphthalene degradation; Aminobenzoate degradation; Glyoxylate and dicarboxylate metabolism; Nitrotoluene degradation; Propanoate metabolism; Butanoate metabolism; C5-Branched dibasic acid metabolism; One carbon pool by folate; Methane metabolism; Thiamine metabolism; Riboflavin metabolism; Vitamin B6 metabolism; Nicotinate and nicotinamide metabolism; Pantothenate and CoA biosynthesis; Biotin metabolism; Lipoic acid metabolism; Folate biosynthesis; Atrazine degradation; Porphyrin metabolism; Terpenoid backbone biosynthesis; Limonene degradation; Pinene, camphor and geraniol degradation; Nitrogen metabolism; Sulfur metabolism; Caprolactam degradation; Degradation of flavonoids; Biosynthesis of various other secondary metabolites; Biosynthesis of various plant secondary metabolites; Biosynthesis of unsaturated fatty acids; Biosynthesis of siderophore group nonribosomal peptides
